Pathway: Metabolic pathways - Piscinibacterium candidicorallinum (part 3 of 4)
KEGG pathway pcaz01100
Organism: Piscinibacterium candidicorallinum (Prokaryotes > Bacteria > Betaproteobacteria > Piscinibacterium)
Projected from a reference pathway through KEGG orthologs, so not all of it need apply to this organism.
Only part of this genome's gene assignments is listed here.

Ubiquinone biosynthesis, prokaryotes, chorismate (+ polyprenyl-PP) => ubiquinol (module M00117, partly present)
2. 4-Hydroxybenzoate + all-trans-Polyprenyl diphosphate <=> 4-Hydroxy-3-polyprenylbenzoate. all-trans-Polyprenyl diphosphate + 4-Hydroxybenzoate <=> 4-Hydroxy-3-polyprenylbenzoate + Diphosphate (R05000, EC 2.5.1.39). Catalysed by 4-hydroxybenzoate polyprenyltransferase: ubiA (ACMDW7_11870).
3. 4-Hydroxy-3-polyprenylbenzoate <=> 2-Polyprenylphenol. Reaction R04985.
4. 2-Polyprenylphenol <=> 2-Polyprenyl-6-hydroxyphenol. Reaction R08768.
5. 2-Polyprenyl-6-hydroxyphenol <=> 2-Polyprenyl-6-methoxyphenol. 2-Polyprenyl-6-hydroxyphenol + S-Adenosyl-L-methionine <=> 2-Polyprenyl-6-methoxyphenol + S-Adenosyl-L-homocysteine (R08769, EC 2.1.1.222). Catalysed by 2-polyprenyl-6-hydroxyphenyl methylase / 3-demethylubiquinone-9 3-methyltransferase: ubiG (ACMDW7_10870).
6. 2-Polyprenyl-6-methoxyphenol <=> 2-Methoxy-6-all-trans-polyprenyl-1,4-benzoquinol. Reaction R12658.
7. 2-Methoxy-6-all-trans-polyprenyl-1,4-benzoquinol <=> 5-Methoxy-2-methyl-3-(all-trans-polyprenyl)benzene-1,4-diol. S-Adenosyl-L-methionine + 2-Methoxy-6-all-trans-polyprenyl-1,4-benzoquinol <=> S-Adenosyl-L-homocysteine + 5-Methoxy-2-methyl-3-(all-trans-polyprenyl)benzene-1,4-diol (R09737, EC 2.1.1.201). Catalysed by demethylmenaquinone methyltransferase / 2-methoxy-6-polyprenyl-1,4-benzoquinol methylase: ubiE (ACMDW7_01120).
8. 5-Methoxy-2-methyl-3-(all-trans-polyprenyl)benzene-1,4-diol <=> 3-Demethylubiquinol. Reaction R12067.
9. 3-Demethylubiquinol <=> Ubiquinol. S-Adenosyl-L-methionine + 3-Demethylubiquinol <=> S-Adenosyl-L-homocysteine + Ubiquinol (R12657, EC 2.1.1.64). Catalysed by 2-polyprenyl-6-hydroxyphenyl methylase / 3-demethylubiquinone-9 3-methyltransferase: ubiG.

Cobalamin biosynthesis, cobyrinate a,c-diamide => cobalamin (module M00122, partly present)
1. Cob(II)yrinate a,c diamide <=> Adenosyl cobyrinate a,c diamide. Reaction R12184.
2. Adenosyl cobyrinate a,c diamide <=> Adenosyl cobyrinate hexaamide. Reaction R05225.
3. Adenosyl cobyrinate hexaamide <=> Adenosyl cobinamide. ATP + Adenosyl cobyrinate hexaamide + (R)-1-Aminopropan-2-ol <=> ADP + Orthophosphate + Adenosyl cobinamide (R07302, EC 6.3.1.10). Catalysed by adenosylcobinamide-phosphate synthase: ACMDW7_07395.
4. Adenosyl cobinamide <=> Adenosyl cobinamide phosphate. Reaction R05221 or R06558.
- Alternative to steps 3-4: Adenosyl cobyrinate hexaamide <=> Adenosyl cobinamide phosphate. Adenosyl cobyrinate hexaamide + D-1-Aminopropan-2-ol O-phosphate + ATP <=> Adenosyl cobinamide phosphate + ADP + Orthophosphate (R06529, EC 6.3.1.10). Catalysed by adenosylcobinamide-phosphate synthase: ACMDW7_07395.
5. Adenosyl cobinamide phosphate <=> Adenosine-GDP-cobinamide. Reaction R05222.
6. New starting compound: Dimethylbenzimidazole <=> N1-(5-Phospho-alpha-D-ribosyl)-5,6-dimethylbenzimidazole. Nicotinate D-ribonucleotide + Dimethylbenzimidazole <=> Nicotinate + N1-(5-Phospho-alpha-D-ribosyl)-5,6-dimethylbenzimidazole + H+ (R04148, EC 2.4.2.21). Catalysed by nicotinate-nucleotide--dimethylbenzimidazole phosphoribosyltransferase: cobT (ACMDW7_16920).
7. N1-(5-Phospho-alpha-D-ribosyl)-5,6-dimethylbenzimidazole <=> alpha-Ribazole. N1-(5-Phospho-alpha-D-ribosyl)-5,6-dimethylbenzimidazole + H2O <=> alpha-Ribazole + Orthophosphate (R04594, EC 3.1.3.73). Catalysed by alpha-ribazole phosphatase: ACMDW7_16910.
8. Adenosine-GDP-cobinamide + alpha-Ribazole <=> Cobamide coenzyme. Cobamide coenzyme + GMP <=> Adenosine-GDP-cobinamide + alpha-Ribazole (R05223, EC 2.7.8.26). Catalysed by adenosylcobinamide-GDP ribazoletransferase: cobS (ACMDW7_16915).

NAD biosynthesis, tryptophan => quinolinate => NAD (module M00912, partly present)
1. L-Tryptophan <=> L-Formylkynurenine. L-Tryptophan + Oxygen <=> L-Formylkynurenine (R00678, EC 1.13.11.11). Catalysed by tryptophan 2,3-dioxygenase: kynA (ACMDW7_14715).
2. L-Formylkynurenine <=> L-Kynurenine. L-Formylkynurenine + H2O <=> Formate + L-Kynurenine (R01959, EC 3.5.1.9). Catalysed by arylformamidase: kynB (ACMDW7_14705).
3. L-Kynurenine <=> 3-Hydroxy-L-kynurenine. Reaction R01960.
4. 3-Hydroxy-L-kynurenine <=> 3-Hydroxyanthranilate. 3-Hydroxy-L-kynurenine + H2O <=> 3-Hydroxyanthranilate + L-Alanine (R02668, EC 3.7.1.3). Catalysed by kynureninase: kynU (ACMDW7_14710).
5. 3-Hydroxyanthranilate <=> 2-Amino-3-carboxymuconate semialdehyde. Reaction R02665.
6. 2-Amino-3-carboxymuconate semialdehyde <=> Quinolinate. Quinolinate + H2O <=> 2-Amino-3-carboxymuconate semialdehyde (R04293). Non-enzymatic.
7. Quinolinate <=> Nicotinate D-ribonucleotide. Nicotinate D-ribonucleotide + Diphosphate + CO2 <=> Quinolinate + 5-Phospho-alpha-D-ribose 1-diphosphate (R03348, EC 2.4.2.19). Catalysed by nicotinate-nucleotide pyrophosphorylase (carboxylating): nadC (ACMDW7_10065).
8. Nicotinate D-ribonucleotide <=> Deamino-NAD+. ATP + Nicotinate D-ribonucleotide <=> Diphosphate + Deamino-NAD+ (R03005, EC 2.7.7.18). Catalysed by nicotinate-nucleotide adenylyltransferase: nadD (ACMDW7_10370).
9. Deamino-NAD+ <=> NAD+. Reaction R00189 or R00257.

Ornithine-ammonia cycle (module M00978, partly present)
1. Ammonia <=> L-Glutamine. ATP + L-Glutamate + Ammonia <=> ADP + Orthophosphate + L-Glutamine (R00253, EC 6.3.1.2). Catalysed by glutamine synthetase: glnA (ACMDW7_06685).
2. L-Glutamine <=> Carbamoyl phosphate. 2 ATP + L-Glutamine + HCO3- + H2O <=> 2 ADP + Orthophosphate + L-Glutamate + Carbamoyl phosphate (R00575, EC 6.3.5.5). Catalysed by carbamoyl-phosphate synthase large subunit: carB (ACMDW7_11420); carbamoyl-phosphate synthase small subunit: carA (ACMDW7_11425).
3. Carbamoyl phosphate <=> L-Citrulline. Reaction R01398 (argF), as in step 1 of module M00844.
4. L-Citrulline <=> N-(L-Arginino)succinate. Reaction R01954 (argG), as in step 2 of module M00844.
5. N-(L-Arginino)succinate <=> L-Arginine. Reaction R01086 (argH), as in step 3 of module M00844.
6. L-Arginine <=> CO2 + Ammonia. Reaction R13308.

Deoxyribonucleotide biosynthesis, ADP/GDP/CDP/UDP => dATP/dGTP/dCTP/dUTP (module M00053, partly present)
1. ADP <=> dADP. Reaction R02017.
2. dADP <=> dATP. ATP + dADP <=> ADP + dATP (R01137, EC 2.7.4.6). Catalysed by nucleoside-diphosphate kinase: ndk.
3. New starting compound: GDP <=> dGDP. Reaction R02019.
4. dGDP <=> dGTP. ATP + dGDP <=> ADP + dGTP (R01857, EC 2.7.4.6). Catalysed by nucleoside-diphosphate kinase: ndk.
5. New starting compound: CDP <=> dCDP. Reaction R02024.
6. dCDP <=> dCTP. ATP + dCDP <=> ADP + dCTP (R02326, EC 2.7.4.6). Catalysed by nucleoside-diphosphate kinase: ndk.
7. New starting compound: UDP <=> dUDP. Reaction R02018.
8. dUDP <=> dUTP. Reaction R02331 (ndk), as in step 2 of module M00938.

NAD biosynthesis, aspartate => quinolinate => NAD (module M00115, partly present)
1. L-Aspartate <=> Iminoaspartate. L-Aspartate + Oxygen <=> Iminoaspartate + Hydrogen peroxide (R00481, EC 1.4.3.16). Catalysed by L-aspartate oxidase: nadB (ACMDW7_10050).
2. Iminoaspartate <=> Quinolinate. Quinolinate + 2 H2O + Orthophosphate <=> Iminoaspartate + Glycerone phosphate (R04292, EC 2.5.1.72). Catalysed by quinolinate synthase: nadA (ACMDW7_10060).
3. Quinolinate <=> Nicotinate D-ribonucleotide. Reaction R03348 (nadC), as in step 7 of module M00912.
4. Nicotinate D-ribonucleotide <=> Deamino-NAD+. Reaction R03005 (nadD), as in step 8 of module M00912.
5. Deamino-NAD+ <=> NAD+. Reaction R00189 or R00257.

Molybdenum cofactor biosynthesis, GTP => molybdenum cofactor (module M00880, partly present)
1. GTP <=> (8S)-3',8-Cyclo-7,8-dihydroguanosine 5'-triphosphate. GTP + S-Adenosyl-L-methionine + Reduced acceptor <=> (8S)-3',8-Cyclo-7,8-dihydroguanosine 5'-triphosphate + 5'-Deoxyadenosine + L-Methionine + Acceptor (R09394, EC 4.1.99.22). Catalysed by GTP 3',8-cyclase: moaA (ACMDW7_07750).
2. (8S)-3',8-Cyclo-7,8-dihydroguanosine 5'-triphosphate <=> Precursor Z. (8S)-3',8-Cyclo-7,8-dihydroguanosine 5'-triphosphate + H2O <=> Precursor Z + Diphosphate (R11372, EC 4.6.1.17). Catalysed by cyclic pyranopterin monophosphate synthase: moaC (ACMDW7_12130).
3. Precursor Z <=> Molybdopterin. Precursor Z + 2 Thiocarboxy-[sulfur-carrier protein] <=> Molybdopterin + 2 Sulfur-carrier protein (R09395, EC 2.8.1.12). Catalysed by molybdopterin synthase catalytic subunit: moaE (ACMDW7_07555).
4. Molybdopterin <=> Adenylated molybdopterin. ATP + Molybdopterin <=> Diphosphate + Adenylated molybdopterin (R09726, EC 2.7.7.75). Catalysed by molybdopterin adenylyltransferase: mog (ACMDW7_05165).
5. Adenylated molybdopterin <=> Molybdoenzyme molybdenum cofactor. Reaction R09735.

Proline metabolism (module M00972, partly present)
1. L-Ornithine <=> L-Glutamate 5-semialdehyde. L-Ornithine + 2-Oxoglutarate <=> L-Glutamate 5-semialdehyde + L-Glutamate (R00667, EC 2.6.1.13). Catalysed by ornithine--oxo-acid transaminase: rocD (ACMDW7_05225).
2. L-Glutamate 5-semialdehyde <=> (S)-1-Pyrroline-5-carboxylate. L-Glutamate 5-semialdehyde <=> (S)-1-Pyrroline-5-carboxylate + H2O (R03314). Non-enzymatic.
3. (S)-1-Pyrroline-5-carboxylate <=> L-Proline. L-Proline + NAD+ <=> (S)-1-Pyrroline-5-carboxylate + NADH + H+ (R01248, EC 1.5.1.2). Catalysed by pyrroline-5-carboxylate reductase: proC. Alternatively: Reaction R01251 (proC), as in step 4 of module M00015.
4. L-Proline <=> (S)-1-Pyrroline-5-carboxylate. Reaction R01253 (putA), as in step 1 of module M00970.

Adenine ribonucleotide degradation, AMP => Urate (module M00958, partly present)
1. AMP <=> IMP. Reaction R00181.
2. IMP <=> Inosine. IMP + H2O <=> Inosine + Orthophosphate (R01126, EC 3.1.3.5). Catalysed by 5'/3'-nucleotidase: surE (ACMDW7_07205).
3. From the substrate of step 1: AMP <=> Adenosine. AMP + H2O <=> Adenosine + Orthophosphate (R00183, EC 3.1.3.5). Catalysed by 5'/3'-nucleotidase: surE.
4. Adenosine <=> Inosine. Adenosine + H2O <=> Inosine + Ammonia (R01560, EC 3.5.4.4). Catalysed by purine-nucleoside/S-methyl-5'-thioadenosine phosphorylase / adenosine deaminase: pgeF (ACMDW7_09080).
5. Inosine <=> Hypoxanthine. Inosine + Orthophosphate <=> Hypoxanthine + alpha-D-Ribose 1-phosphate (R01863, EC 2.4.2.1). Catalysed by purine-nucleoside/S-methyl-5'-thioadenosine phosphorylase / adenosine deaminase: pgeF.
6. Hypoxanthine <=> Xanthine. Reaction R01768 or R01769.
7. Xanthine <=> Urate. Reaction R02103 or R02107.

C10-C20 isoprenoid biosynthesis, bacteria (module M00364, partly present)
1. Dimethylallyl diphosphate + Isopentenyl diphosphate <=> Geranyl diphosphate. Dimethylallyl diphosphate + Isopentenyl diphosphate <=> Diphosphate + Geranyl diphosphate (R01658, EC 2.5.1.1). Catalysed by geranylgeranyl diphosphate synthase, type II: ACMDW7_13530.
2. Geranyl diphosphate + Isopentenyl diphosphate <=> trans,trans-Farnesyl diphosphate. Geranyl diphosphate + Isopentenyl diphosphate <=> Diphosphate + trans,trans-Farnesyl diphosphate (R02003, EC 2.5.1.10). Catalysed by geranylgeranyl diphosphate synthase, type II: ACMDW7_13530.
3. trans,trans-Farnesyl diphosphate + Isopentenyl diphosphate <=> Geranylgeranyl diphosphate. trans,trans-Farnesyl diphosphate + Isopentenyl diphosphate <=> Diphosphate + Geranylgeranyl diphosphate (R02061, EC 2.5.1.29). Catalysed by geranylgeranyl diphosphate synthase, type II: ACMDW7_13530.

Pyrimidine ribonucleotide biosynthesis, UMP => UDP/UTP,CDP/CTP (module M00052, partly present)
1. UMP <=> UDP. ATP + UMP <=> ADP + UDP (R00158, EC 2.7.4.22). Catalysed by uridylate kinase: pyrH (ACMDW7_08660).
2. UDP <=> UTP. ATP + UDP <=> ADP + UTP (R00156, EC 2.7.4.6). Catalysed by nucleoside-diphosphate kinase: ndk.
3. UTP <=> CTP. Reaction R00571 or R00573.
4. CTP <=> CDP. ATP + CDP <=> ADP + CTP (R00570, EC 2.7.4.6). Catalysed by nucleoside-diphosphate kinase: ndk.

C1-unit interconversion, prokaryotes (module M00140, partly present)
1. Tetrahydrofolate <=> 5,10-Methylenetetrahydrofolate. 5,10-Methylenetetrahydrofolate + Glycine + H2O <=> Tetrahydrofolate + L-Serine (R00945, EC 2.1.2.1). Catalysed by glycine hydroxymethyltransferase: glyA (ACMDW7_14420).
2. 5,10-Methylenetetrahydrofolate <=> 5,10-Methenyltetrahydrofolate. 5,10-Methylenetetrahydrofolate + NADP+ <=> 5,10-Methenyltetrahydrofolate + NADPH (R01220, EC 1.5.1.5). Catalysed by methylenetetrahydrofolate dehydrogenase (NADP+) / methenyltetrahydrofolate cyclohydrolase: folD (ACMDW7_09930).
3. 5,10-Methenyltetrahydrofolate <=> 10-Formyltetrahydrofolate. 5,10-Methenyltetrahydrofolate + H2O <=> 10-Formyltetrahydrofolate + H+ (R01655, EC 3.5.4.9). Catalysed by methylenetetrahydrofolate dehydrogenase (NADP+) / methenyltetrahydrofolate cyclohydrolase: folD.
4. 10-Formyltetrahydrofolate <=> Tetrahydrofolate. Reaction R00943.

Threonine biosynthesis, aspartate => homoserine => threonine (module M00018, partly present)
1. L-Aspartate <=> 4-Phospho-L-aspartate. Reaction R00480.
2. 4-Phospho-L-aspartate <=> L-Aspartate 4-semialdehyde. Reaction R02291 (asd), as in step 2 of module M00016.
3. L-Aspartate 4-semialdehyde <=> L-Homoserine. Reaction R01773 or R01775.
4. L-Homoserine <=> O-Phospho-L-homoserine. ATP + L-Homoserine <=> ADP + O-Phospho-L-homoserine (R01771, EC 2.7.1.39). Catalysed by homoserine kinase type II: ACMDW7_11245.
5. O-Phospho-L-homoserine <=> L-Threonine. O-Phospho-L-homoserine + H2O <=> L-Threonine + Orthophosphate (R01466, EC 4.2.3.1). Catalysed by threonine synthase: thrC (ACMDW7_07540).

Isoleucine biosynthesis, pyruvate => 2-oxobutanoate (module M00535, partly present)
1. Pyruvate <=> (R)-2-Methylmalate. Reaction R07399.
2. (R)-2-Methylmalate <=> 2-Methylmaleate. (R)-2-Methylmalate <=> 2-Methylmaleate + H2O (R03896, EC 4.2.1.35). Catalysed by 3-isopropylmalate/(R)-2-methylmalate dehydratase large subunit: leuC; 3-isopropylmalate/(R)-2-methylmalate dehydratase small subunit: leuD.
3. 2-Methylmaleate <=> D-erythro-3-Methylmalate. 2-Methylmaleate + H2O <=> D-erythro-3-Methylmalate (R03898, EC 4.2.1.35). Catalysed by 3-isopropylmalate/(R)-2-methylmalate dehydratase large subunit: leuC; 3-isopropylmalate/(R)-2-methylmalate dehydratase small subunit: leuD.
4. D-erythro-3-Methylmalate <=> 2-Oxobutanoate. 2-Oxobutanoate + CO2 + NADH + H+ <=> D-erythro-3-Methylmalate + NAD+ (R00994, EC 1.1.1.85). Catalysed by 3-isopropylmalate dehydrogenase: leuB.

Thiamine salvage pathway, HMP/HET => TMP (module M00899, partly present)
1. 5-(2-Hydroxyethyl)-4-methylthiazole <=> 4-Methyl-5-(2-phosphooxyethyl)thiazole. Reaction R04448.
2. New starting compound: 4-Amino-5-hydroxymethyl-2-methylpyrimidine <=> 4-Amino-2-methyl-5-(phosphooxymethyl)pyrimidine. ATP + 4-Amino-5-hydroxymethyl-2-methylpyrimidine <=> ADP + 4-Amino-2-methyl-5-(phosphooxymethyl)pyrimidine (R03471, EC 2.7.1.49). Catalysed by hydroxymethylpyrimidine/phosphomethylpyrimidine kinase: thiD.
3. 4-Amino-2-methyl-5-(phosphooxymethyl)pyrimidine <=> 4-Amino-5-hydroxymethyl-2-methylpyrimidine diphosphate. Reaction R04509 (thiD), as in step 7 of module M00127.
4. 4-Amino-5-hydroxymethyl-2-methylpyrimidine diphosphate + 4-Methyl-5-(2-phosphooxyethyl)thiazole <=> Thiamin monophosphate. 4-Amino-5-hydroxymethyl-2-methylpyrimidine diphosphate + 4-Methyl-5-(2-phosphooxyethyl)thiazole <=> Diphosphate + Thiamin monophosphate (R03223, EC 2.5.1.3). Catalysed by thiamine-phosphate pyrophosphorylase: thiE.

Serine biosynthesis, glycerate-3P => serine (module M00020, partly present)
1. 3-Phospho-D-glycerate <=> 3-Phosphonooxypyruvate. Reaction R01513.
2. 3-Phosphonooxypyruvate <=> O-Phospho-L-serine. O-Phospho-L-serine + 2-Oxoglutarate <=> 3-Phosphonooxypyruvate + L-Glutamate (R04173, EC 2.6.1.52). Catalysed by phosphoserine aminotransferase: serC (ACMDW7_10845).
3. O-Phospho-L-serine <=> L-Serine. O-Phospho-L-serine + H2O <=> L-Serine + Orthophosphate (R00582, EC 3.1.3.3). Catalysed by phosphoserine phosphatase: serB (ACMDW7_08805).

Methionine degradation (module M00035, partly present)
1. L-Methionine <=> S-Adenosyl-L-methionine. Orthophosphate + Diphosphate + S-Adenosyl-L-methionine <=> ATP + L-Methionine + H2O (R00177, EC 2.5.1.6). Catalysed by S-adenosylmethionine synthetase: metK (ACMDW7_01860).
2. S-Adenosyl-L-methionine <=> S-Adenosyl-L-homocysteine. Reaction R04858.
3. S-Adenosyl-L-homocysteine <=> L-Homocysteine. S-Adenosyl-L-homocysteine + H2O <=> Adenosine + L-Homocysteine (R00192, EC 3.13.2.1). Catalysed by adenosylhomocysteinase: ahcY (ACMDW7_01870).
4. L-Serine + L-Homocysteine <=> L-Cystathionine. Reaction R01290.

C4-dicarboxylic acid cycle, NADP - malic enzyme type (module M00172, partly present)
1. Phosphoenolpyruvate <=> Oxaloacetate. Orthophosphate + Oxaloacetate <=> H2O + Phosphoenolpyruvate + CO2 (R00345, EC 4.1.1.31). Catalysed by phosphoenolpyruvate carboxylase: ppc (ACMDW7_10455).
2. Oxaloacetate <=> (S)-Malate. Reaction R00343.
3. (S)-Malate <=> Pyruvate + CO2. (S)-Malate + NADP+ <=> Pyruvate + CO2 + NADPH + H+ (R00216, EC 1.1.1.40). Catalysed by malate dehydrogenase (oxaloacetate-decarboxylating)(NADP+): ACMDW7_14220.
4. Pyruvate <=> Phosphoenolpyruvate. Reaction R00206.

Guanine ribonucleotide degradation, GMP => Urate (module M00959, partly present)
1. GMP <=> Guanosine. GMP + H2O <=> Guanosine + Orthophosphate (R01227, EC 3.1.3.5). Catalysed by 5'/3'-nucleotidase: surE.
2. Guanosine <=> Guanine. Guanosine + Orthophosphate <=> Guanine + alpha-D-Ribose 1-phosphate (R02147, EC 2.4.2.1). Catalysed by purine-nucleoside/S-methyl-5'-thioadenosine phosphorylase / adenosine deaminase: pgeF.
3. Guanine <=> Xanthine. Reaction R01676.
4. Xanthine <=> Urate. Reaction R02103 or R02107.

Further reactions
- (S)-3-Hydroxyhexadecanoyl-CoA <=> 3-Oxopalmitoyl-CoA. (S)-3-Hydroxyhexadecanoyl-CoA + NAD+ <=> 3-Oxopalmitoyl-CoA + NADH + H+ (R04737, EC 1.1.1.35). Catalysed by 3-hydroxyacyl-CoA dehydrogenase: ACMDW7_15615.
- (S)-3-Hydroxytetradecanoyl-CoA <=> 3-Oxotetradecanoyl-CoA. (S)-3-Hydroxytetradecanoyl-CoA + NAD+ <=> 3-Oxotetradecanoyl-CoA + NADH (R04739, EC 1.1.1.35). Catalysed by 3-hydroxyacyl-CoA dehydrogenase: ACMDW7_15615.
- (S)-3-Hydroxydodecanoyl-CoA <=> 3-Oxododecanoyl-CoA. (S)-3-Hydroxydodecanoyl-CoA + NAD+ <=> 3-Oxododecanoyl-CoA + NADH + H+ (R04741, EC 1.1.1.35). Catalysed by 3-hydroxyacyl-CoA dehydrogenase: ACMDW7_15615.
- (S)-Hydroxydecanoyl-CoA <=> 3-Oxodecanoyl-CoA. (S)-Hydroxydecanoyl-CoA + NAD+ <=> 3-Oxodecanoyl-CoA + NADH + H+ (R04743, EC 1.1.1.35). Catalysed by 3-hydroxyacyl-CoA dehydrogenase: ACMDW7_15615.
- (S)-3-Hydroxyoctanoyl-CoA <=> 3-Oxooctanoyl-CoA. (S)-3-Hydroxyoctanoyl-CoA + NAD+ <=> 3-Oxooctanoyl-CoA + NADH + H+ (R04745, EC 1.1.1.35). Catalysed by 3-hydroxyacyl-CoA dehydrogenase: ACMDW7_15615.
- Hexanoyl-CoA <=> trans-Hex-2-enoyl-CoA. Hexanoyl-CoA + FAD <=> trans-Hex-2-enoyl-CoA + FADH2 (R04751, EC 1.3.8.1). Catalysed by butyryl-CoA dehydrogenase: ACMDW7_17055.
- (S)-Hydroxyhexanoyl-CoA <=> 3-Oxohexanoyl-CoA. (S)-Hydroxyhexanoyl-CoA + NAD+ <=> 3-Oxohexanoyl-CoA + NADH + H+ (R04748, EC 1.1.1.35). Catalysed by 3-hydroxyacyl-CoA dehydrogenase: ACMDW7_15615.
- Butanoyl-CoA <=> Crotonoyl-CoA. Butanoyl-CoA + FAD <=> FADH2 + Crotonoyl-CoA (R01175, EC 1.3.8.1). Catalysed by butyryl-CoA dehydrogenase: ACMDW7_17055.
- (S)-3-Hydroxybutanoyl-CoA <=> Acetoacetyl-CoA. (S)-3-Hydroxybutanoyl-CoA + NAD+ <=> Acetoacetyl-CoA + NADH + H+ (R01975, EC 1.1.1.35). Catalysed by 3-hydroxyacyl-CoA dehydrogenase: ACMDW7_15615.
- (25R)-3alpha,7alpha,12alpha-Trihydroxy-5beta-cholestan-26-oyl-CoA <=> (25S)-3alpha,7alpha,12alpha-Trihydroxy-5beta-cholestan-26-oyl-CoA (R08734, EC 5.1.99.4). Catalysed by alpha-methylacyl-CoA racemase: ACMDW7_08880.
- (25R)-3alpha,7alpha-Dihydroxy-5beta-cholestanoyl-CoA <=> (25S)-3alpha,7alpha-Dihydroxy-5beta-cholestanoyl-CoA (R08739, EC 5.1.99.4). Catalysed by alpha-methylacyl-CoA racemase: ACMDW7_08880.
- Acetyl-CoA <=> Malonyl-CoA. ATP + Acetyl-CoA + HCO3- <=> ADP + Orthophosphate + Malonyl-CoA (R00742, EC 6.4.1.2). Catalysed by acetyl-CoA carboxylase, biotin carboxylase subunit: accC (ACMDW7_04080); acetyl-CoA carboxylase carboxyl transferase subunit beta: accD (ACMDW7_11110); acetyl-CoA carboxylase biotin carboxyl carrier protein: accB (ACMDW7_04085).
- Propenoyl-CoA <=> Propanoyl-CoA. Propanoyl-CoA + NADP+ <=> Propenoyl-CoA + NADPH + H+ (R00919, EC 1.3.1.-). Catalysed by acrylyl-CoA reductase (NADPH): ACMDW7_14130.
- Malonyl-CoA + Acyl-carrier protein <=> Malonyl-[acyl-carrier protein]. Malonyl-CoA + Acyl-carrier protein <=> CoA + Malonyl-[acyl-carrier protein] (R01626, EC 2.3.1.39). Catalysed by [acyl-carrier-protein] S-malonyltransferase: fabD (ACMDW7_07805).
- D-Erythrose 4-phosphate + Glycerone phosphate <=> Sedoheptulose 1,7-bisphosphate. Sedoheptulose 1,7-bisphosphate <=> Glycerone phosphate + D-Erythrose 4-phosphate (R01829, EC 4.1.2.13). Catalysed by fructose-bisphosphate aldolase, class II: fba.
- S-Adenosyl-L-methionine <=> S-Adenosylmethioninamine. S-Adenosyl-L-methionine + H+ <=> S-Adenosylmethioninamine + CO2 (R00178, EC 4.1.1.50). Catalysed by S-adenosylmethionine decarboxylase: speD (ACMDW7_15555).
- 5'-Methylthioadenosine <=> S-Methyl-5-thio-D-ribose 1-phosphate. 5'-Methylthioadenosine + Orthophosphate <=> Adenine + S-Methyl-5-thio-D-ribose 1-phosphate (R01402, EC 2.4.2.28). Catalysed by purine-nucleoside/S-methyl-5'-thioadenosine phosphorylase / adenosine deaminase: pgeF.
- Uroporphyrinogen III <=> Precorrin 2. 2 S-Adenosyl-L-methionine + Uroporphyrinogen III <=> 2 S-Adenosyl-L-homocysteine + Precorrin 2 (R03194, EC 2.1.1.107). Catalysed by uroporphyrin-III C-methyltransferase: cobA (ACMDW7_11515).
- L-2-Aminoadipate <=> 2-Oxoadipate. L-2-Aminoadipate + 2-Oxoglutarate <=> 2-Oxoadipate + L-Glutamate (R01939, EC 2.6.1.39). Catalysed by 2-aminoadipate transaminase: ACMDW7_16385.
- Glycolate + Oxygen <=> Glyoxylate + Hydrogen peroxide (R00475, EC 1.1.3.15). Catalysed by glycolate dehydrogenase FAD-linked subunit: ACMDW7_11670; glycolate dehydrogenase FAD-binding subunit: glcE (ACMDW7_11665); glycolate dehydrogenase iron-sulfur subunit: glcF (ACMDW7_11655).
- Glyoxylate + L-Glutamate <=> 2-Oxoglutarate + Glycine. Glycine + 2-Oxoglutarate <=> Glyoxylate + L-Glutamate (R00372, EC 2.6.1.-). Catalysed by 2-aminoadipate transaminase: ACMDW7_16385.
- Glyoxylate <=> Glycine. L-Alanine + Glyoxylate <=> Pyruvate + Glycine (R00369, EC 2.6.1.-). Catalysed by 2-aminoadipate transaminase: ACMDW7_16385.
- Demethylmenaquinol <=> Menaquinol. Demethylmenaquinol + S-Adenosyl-L-methionine <=> Menaquinol + S-Adenosyl-L-homocysteine (R09736, EC 2.1.1.163). Catalysed by demethylmenaquinone methyltransferase / 2-methoxy-6-polyprenyl-1,4-benzoquinol methylase: ubiE.
- L-Homoserine <=> O-Succinyl-L-homoserine. Succinyl-CoA + L-Homoserine <=> CoA + O-Succinyl-L-homoserine (R01777, EC 2.3.1.46). Catalysed by homoserine O-acetyltransferase/O-succinyltransferase: metX (ACMDW7_00490).
- Coproporphyrin III <=> Fe-coproporphyrin III. Fe-coproporphyrin III + 2 H+ <=> Coproporphyrin III + Fe2+ (R11329, EC 4.99.1.9). Catalysed by protoporphyrin/coproporphyrin ferrochelatase: hemH.
- L-Leucine <=> 4-Methyl-2-oxopentanoate. L-Leucine + 2-Oxoglutarate <=> 4-Methyl-2-oxopentanoate + L-Glutamate (R01090, EC 2.6.1.42). Catalysed by branched-chain amino acid aminotransferase: ACMDW7_12045.
- N-Acetyl-L-citrulline <=> L-Citrulline. N-Acetyl-L-citrulline + H2O <=> Acetate + L-Citrulline (R09107, EC 3.5.1.16). Catalysed by acetylornithine deacetylase: argE.
- Anthraniloyl-CoA <=> 2-Methylquinolin-4-ol. Anthraniloyl-CoA + 2 Malonyl-CoA <=> 2-Methylquinolin-4-ol + 3 CO2 + 3 CoA (R12049, EC 2.3.1.-). Catalysed by acyl carrier protein: acpP (ACMDW7_07815).
- Indoleglycerol phosphate <=> Indole. Indoleglycerol phosphate <=> Indole + D-Glyceraldehyde 3-phosphate (R02340, EC 4.2.1.20). Catalysed by tryptophan synthase alpha chain: trpA; tryptophan synthase beta chain: trpB.
- Pantetheine 4'-phosphate <=> Dephospho-CoA. ATP + Pantetheine 4'-phosphate <=> Diphosphate + Dephospho-CoA (R03035, EC 2.7.7.3). Catalysed by pantetheine-phosphate adenylyltransferase: coaD (ACMDW7_03700).
- Acetate <=> Acetyl-CoA. ATP + Acetate + CoA <=> AMP + Diphosphate + Acetyl-CoA (R00235, EC 6.2.1.1). Catalysed by acetyl-CoA synthetase: ACMDW7_10335, acs (ACMDW7_10880).
- D-Glucose 1-phosphate <=> UDP-glucose. UTP + D-Glucose 1-phosphate <=> Diphosphate + UDP-glucose (R00289, EC 2.7.7.9). Catalysed by UTP--glucose-1-phosphate uridylyltransferase: galU (ACMDW7_04110).
- 5,10-Methylenetetrahydrofolate <=> 5-Methyltetrahydrofolate. 5-Methyltetrahydrofolate + NAD+ <=> 5,10-Methylenetetrahydrofolate + NADH + H+ (R07168, EC 1.5.1.54). Catalysed by methylenetetrahydrofolate reductase (NADH): metF (ACMDW7_01885).
- 2-Oxo-3-hydroxy-4-phosphobutanoate <=> O-Phospho-4-hydroxy-L-threonine. O-Phospho-4-hydroxy-L-threonine + 2-Oxoglutarate <=> 2-Oxo-3-hydroxy-4-phosphobutanoate + L-Glutamate (R05085, EC 2.6.1.52). Catalysed by phosphoserine aminotransferase: serC.
- O-Phospho-4-hydroxy-L-threonine <=> 2-Amino-3-oxo-4-phosphonooxybutyrate. O-Phospho-4-hydroxy-L-threonine + NAD+ <=> 2-Amino-3-oxo-4-phosphonooxybutyrate + NADH + H+ (R05681, EC 1.1.1.262). Catalysed by 4-hydroxythreonine-4-phosphate dehydrogenase: pdxA (ACMDW7_04725).
- 2-Amino-3-oxo-4-phosphonooxybutyrate <=> 3-Amino-2-oxopropyl phosphate. 2-Amino-3-oxo-4-phosphonooxybutyrate <=> 3-Amino-2-oxopropyl phosphate + CO2 (R07406, EC 1.1.1.262). Catalysed by 4-hydroxythreonine-4-phosphate dehydrogenase: pdxA.
- Thiamin monophosphate <=> Thiamine. Thiamin monophosphate + H2O <=> Thiamine + Orthophosphate (R02135, EC 3.1.3.100). Catalysed by ribosome biogenesis GTPase / thiamine phosphate phosphatase: rsgA (ACMDW7_04325), rsgA (ACMDW7_07405).
- UDP-N-acetyl-alpha-D-glucosamine <=> UDP-2-acetamido-4-dehydro-2,6-dideoxyglucose. UDP-N-acetyl-alpha-D-glucosamine <=> UDP-2-acetamido-4-dehydro-2,6-dideoxyglucose + H2O (R10266, EC 4.2.1.135). Catalysed by UDP-N-acetylglucosamine 4,6-dehydratase: ACMDW7_03170.
- Orotate + 5-Phospho-alpha-D-ribose 1-diphosphate <=> Orotidine 5'-phosphate. Orotidine 5'-phosphate + Diphosphate <=> Orotate + 5-Phospho-alpha-D-ribose 1-diphosphate (R01870, EC 2.4.2.10). Catalysed by orotate phosphoribosyltransferase: pyrE (ACMDW7_01330).
- Orotidine 5'-phosphate <=> UMP. Orotidine 5'-phosphate <=> UMP + CO2 (R00965, EC 4.1.1.23). Catalysed by orotidine-5'-phosphate decarboxylase: pyrF (ACMDW7_03470).
- Amylose <=> Starch (R02110, EC 2.4.1.18). Catalysed by 1,4-alpha-glucan branching enzyme: glgB (ACMDW7_13345).
- Starch <=> Maltodextrin. Starch + n H2O <=> (n+1) Maltodextrin (R11261, EC 3.2.1.68). Catalysed by isoamylase: glgX (ACMDW7_13270).
- L-Serine <=> O-Acetyl-L-serine. L-Serine + Acetyl-CoA <=> O-Acetyl-L-serine + CoA (R00586, EC 2.3.1.30). Catalysed by serine O-acetyltransferase: cysE (ACMDW7_10245).
- 1-Hydroxy-1,2-dihydrolycopene <=> 3,4-Dehydrorhodopin. 1-Hydroxy-1,2-dihydrolycopene + Acceptor <=> 3,4-Dehydrorhodopin + Reduced acceptor (R07520, EC 1.3.99.27). Catalysed by 1-hydroxycarotenoid 3,4-desaturase: crtD (ACMDW7_13395).
- Rhodovibrin <=> Hydroxyspirilloxanthin (R07523, EC 1.3.99.27). Catalysed by 1-hydroxycarotenoid 3,4-desaturase: crtD.
- (2R)-3-Sulfolactate <=> 3-Sulfopyruvate. (2R)-3-Sulfolactate + NAD+ <=> 3-Sulfopyruvate + NADH + H+ (R07136, EC 1.1.1.37). Catalysed by malate dehydrogenase: ACMDW7_07295.
- L-Tyrosine <=> 3-(4-Hydroxyphenyl)pyruvate. L-Tyrosine + 2-Oxoglutarate <=> 3-(4-Hydroxyphenyl)pyruvate + L-Glutamate (R00734, EC 2.6.1.9). Catalysed by histidinol-phosphate aminotransferase: hisC.
- 4-Maleylacetoacetate <=> 4-Fumarylacetoacetate (R03181, EC 5.2.1.2). Catalysed by maleylacetoacetate isomerase: maiA (ACMDW7_06910).
- Propanoyl-CoA <=> Propenoyl-CoA. Electron-transferring flavoprotein + Propanoyl-CoA <=> Reduced electron-transferring flavoprotein + Propenoyl-CoA (R04432, EC 1.3.8.1). Catalysed by butyryl-CoA dehydrogenase: ACMDW7_17055.
- Dephospho-CoA <=> CoA. ATP + Dephospho-CoA <=> ADP + CoA (R00130, EC 2.7.1.24). Catalysed by dephospho-CoA kinase: coaE (ACMDW7_03920).
- Acetoacetate <=> (R)-3-Hydroxybutanoate. (R)-3-Hydroxybutanoate + NAD+ <=> Acetoacetate + NADH + H+ (R01361, EC 1.1.1.30). Catalysed by 3-hydroxybutyrate dehydrogenase: ACMDW7_09820.
- L-Histidine <=> Hercynine. L-Histidine + 3 S-Adenosyl-L-methionine + H+ <=> Hercynine + 3 S-Adenosyl-L-homocysteine (R01169, EC 2.1.1.44). Catalysed by L-histidine Nalpha-methyltransferase: egtD (ACMDW7_03760).
- GDP-mannose <=> GDP-4-dehydro-6-deoxy-D-mannose. GDP-mannose <=> GDP-4-dehydro-6-deoxy-D-mannose + H2O (R00888, EC 4.2.1.47). Catalysed by GDPmannose 4,6-dehydratase: gmd (ACMDW7_03135).
- Sulfate <=> Adenylyl sulfate. ATP + Sulfate <=> Diphosphate + Adenylyl sulfate (R00529, EC 2.7.7.4). Catalysed by sulfate adenylyltransferase subunit 1: ACMDW7_01570; sulfate adenylyltransferase subunit 2: cysD (ACMDW7_01565).
- 3'-Phosphoadenylyl sulfate <=> Sulfite. Thioredoxin + 3'-Phosphoadenylyl sulfate <=> Thioredoxin disulfide + Sulfite + Adenosine 3',5'-bisphosphate (R02021, EC 1.8.4.8). Catalysed by phosphoadenosine phosphosulfate reductase: ACMDW7_01560.
- 3-(Methylthio)propanoyl-CoA <=> 3-(Methylthio)acryloyl-CoA. 3-(Methylthio)propanoyl-CoA + Acceptor <=> 3-(Methylthio)acryloyl-CoA + Reduced acceptor (R11130, EC 1.3.99.41). Catalysed by 3-(methylsulfanyl)propanoyl-CoA dehydrogenase: ACMDW7_08990, ACMDW7_15620.
- Isocitrate <=> Citrate. Citrate <=> Isocitrate (R01324, EC 4.2.1.3). Catalysed by aconitate hydratase A / 2-methylisocitrate dehydratase: acnA.
- L-Arogenate <=> L-Phenylalanine. L-Arogenate <=> L-Phenylalanine + H2O + CO2 (R00691, EC 4.2.1.51). Catalysed by chorismate mutase / prephenate dehydratase: pheA.
- Nitrate <=> Nitrite. Nitrate + Hydroquinone <=> Nitrite + Quinone + H2O (R09497, EC 1.7.5.1). Catalysed by nitrate reductase / nitrite oxidoreductase, beta subunit: narH; nitrate reductase gamma subunit: narI.
- Starch <=> D-Glucose 1-phosphate. Starch + Orthophosphate <=> Amylose + D-Glucose 1-phosphate (R02111, EC 2.4.1.1). Catalysed by 4-alpha-glucanotransferase: malQ (ACMDW7_13265).
- UDP-N-acetyl-alpha-D-glucosamine <=> UDP-N-acetyl-D-mannosamine (R00420, EC 5.1.3.14). Catalysed by UDP-N-acetylglucosamine 2-epimerase (non-hydrolysing): wecB (ACMDW7_03145).
- Ubiquinone + NADH + H+ => Ubiquinol + NAD+. Ubiquinone + NADH + H+ + 4 H+ <=> Ubiquinol + NAD+ + 4 H+ (R11945, EC 7.1.1.2). Catalysed by NADH-quinone oxidoreductase subunit D: ACMDW7_10690; NADH-quinone oxidoreductase subunit E: nuoE (ACMDW7_10685); NADH-quinone oxidoreductase subunit F: nuoF (ACMDW7_10680); NADH-quinone oxidoreductase subunit G: nuoG (ACMDW7_10675); NADH-quinone oxidoreductase subunit H: nuoH (ACMDW7_10670); NADH-quinone oxidoreductase subunit I: nuoI (ACMDW7_10665); NADH-quinone oxidoreductase subunit K: nuoK (ACMDW7_10655); NADH-quinone oxidoreductase subunit L: nuoL (ACMDW7_10650); NADH-quinone oxidoreductase subunit N: nuoN (ACMDW7_10640).
- Thiosulfate <=> Sulfate. Thiosulfate + 5 H2O + 8 Ferricytochrome c <=> 2 Sulfate + 8 Ferrocytochrome c + 10 H+ (R10151). Catalysed by L-cysteine S-thiosulfotransferase: soxA (ACMDW7_09740); L-cysteine S-thiosulfotransferase: soxX (ACMDW7_09735); S-sulfosulfanyl-L-cysteine sulfohydrolase: soxB (ACMDW7_09725); sulfane dehydrogenase subunit SoxC: soxC (ACMDW7_09760); sulfur-oxidizing protein SoxY: soxY (ACMDW7_09750); sulfur-oxidizing protein SoxZ: soxZ (ACMDW7_09745).
- 2-Oxoadipate <=> Glutaryl-CoA. 2-Oxoadipate + CoA + NAD+ <=> Glutaryl-CoA + CO2 + NADH + H+ (R01933, EC 1.2.1.-). Catalysed by dihydrolipoyl dehydrogenase: lpdA; 2-oxoglutarate dehydrogenase E2 component (dihydrolipoamide succinyltransferase): odhB.
- Malonyl-[acyl-carrier protein] + Hexadecanoyl-[acp] <=> 3-Oxostearoyl-[acp]. Hexadecanoyl-[acp] + Malonyl-[acyl-carrier protein] <=> 3-Oxostearoyl-[acp] + Acyl-carrier protein + CO2 (R07762, EC 2.3.1.179). Catalysed by 3-oxoacyl-[acyl-carrier-protein] synthase II: fabF.
- (3R)-3-Hydroxyoctadecanoyl-[acyl-carrier protein] <=> (2E)-Octadecenoyl-[acp]. (3R)-3-Hydroxyoctadecanoyl-[acyl-carrier protein] <=> (2E)-Octadecenoyl-[acp] + H2O (R07764, EC 2.3.1.-, 4.2.1.-). Catalysed by 3-hydroxyacyl-[acyl-carrier-protein] dehydratase: fabZ.
- (2E)-Octadecenoyl-[acp] <=> Octadecanoyl-[acyl-carrier protein]. (2E)-Octadecenoyl-[acp] + NADH + H+ <=> Octadecanoyl-[acyl-carrier protein] + NAD+ (R07765, EC 1.3.1.9). Catalysed by enoyl-[acyl-carrier protein] reductase I: fabI.
- CoA <=> Acyl-carrier protein. CoA + Apo-[acyl-carrier protein] <=> Adenosine 3',5'-bisphosphate + Acyl-carrier protein (R01625, EC 2.7.8.7). Catalysed by holo-[acyl-carrier protein] synthase: acpS (ACMDW7_07880).
